# Degradation of aromatic compounds - Mycobacterium tuberculosis H37Ra
KEGG pathway mra01220
Organism: Mycobacterium tuberculosis H37Ra (Prokaryotes > Bacteria > Actinomycetota > Mycobacterium)
Projected from a reference pathway through KEGG orthologs, so not all of it need apply to this organism.
Class: Pathway map

## Reactions
- 2-Hydroxy-2,4-pentadienoate => 4-Hydroxy-2-oxopentanoate. 2-Hydroxy-2,4-pentadienoate + H2O <=> 4-Hydroxy-2-oxopentanoate (R02601, EC 4.2.1.80). Catalysed by 2-keto-4-pentenoate hydratase: mhpD (MRA_3575).
- 4-Hydroxy-2-oxopentanoate => Pyruvate + Acetaldehyde. Acetaldehyde + Pyruvate <=> 4-Hydroxy-2-oxopentanoate (R00750, EC 4.1.3.39). Catalysed by 4-hydroxy 2-oxovalerate aldolase: mhpE (MRA_3509), bphI (MRA_3573).
- Acetaldehyde => Acetyl-CoA. Acetaldehyde + CoA + NAD+ <=> Acetyl-CoA + NADH + H+ (R00228, EC 1.2.1.10). Catalysed by acetaldehyde dehydrogenase: mhpF (MRA_3574).
- trans-Cinnamate => cis-3-(3-Carboxyethenyl)-3,5-cyclohexadiene-1,2-diol. trans-Cinnamate + Oxygen + NADH + H+ <=> cis-3-(3-Carboxyethenyl)-3,5-cyclohexadiene-1,2-diol + NAD+ (R06783, EC 1.14.12.19). Catalysed by 3-phenylpropionate/trans-cinnamate dioxygenase ferredoxin reductase component: MRA_1880.
- 2-Carboxy-2,5-dihydro-5-oxofuran-2-acetate => 2-Oxo-2,3-dihydrofuran-5-acetate. 2-Carboxy-2,5-dihydro-5-oxofuran-2-acetate <=> 2-Oxo-2,3-dihydrofuran-5-acetate + CO2 (R03470, EC 4.1.1.44). Catalysed by 4-carboxymuconolactone decarboxylase: MRA_0780.
- 3,4-Dihydroxy-9,10-secoandrosta-1,3,5(10)-triene-9,17-dione => 3-Hydroxy-5,9,17-trioxo-4,5:9,10-disecoandrosta-1(10),2-dien-4-oate. 3,4-Dihydroxy-9,10-secoandrosta-1,3,5(10)-triene-9,17-dione + Oxygen <=> 3-Hydroxy-5,9,17-trioxo-4,5:9,10-disecoandrosta-1(10),2-dien-4-oate (R04597, EC 1.13.11.25). Catalysed by 3,4-dihydroxy-9,10-secoandrosta-1,3,5(10)-triene-9,17-dione 4,5-dioxygenase: bphC (MRA_3607).
- 3-Hydroxy-5,9,17-trioxo-4,5:9,10-disecoandrosta-1(10),2-dien-4-oate => 3-[(3aS,4S,7aS)-7a-Methyl-1,5-dioxo-octahydro-1H-inden-4-yl]propanoate. 3-Hydroxy-5,9,17-trioxo-4,5:9,10-disecoandrosta-1(10),2-dien-4-oate + H2O <=> 3-[(3aS,4S,7aS)-7a-Methyl-1,5-dioxo-octahydro-1H-inden-4-yl]propanoate + (2Z,4Z)-2-Hydroxyhexa-2,4-dienoate (R09883, EC 3.7.1.17). Catalysed by 4,5:9,10-diseco-3-hydroxy-5,9,17-trioxoandrosta-1(10),2-diene-4-oate hydrolase: bphD (MRA_3608).
- Phenylpropanoate => cis-3-(Carboxy-ethyl)-3,5-cyclo-hexadiene-1,2-diol. Phenylpropanoate + Oxygen + NADH + H+ <=> cis-3-(Carboxy-ethyl)-3,5-cyclo-hexadiene-1,2-diol + NAD+ (R06782, EC 1.14.12.19). Catalysed by 3-phenylpropionate/trans-cinnamate dioxygenase ferredoxin reductase component: MRA_1880.
- 1-Hydroxymethylnaphthalene => 1-Naphthaldehyde. 1-Hydroxymethylnaphthalene + NAD+ <=> 1-Naphthaldehyde + NADH + H+ (R06917, EC 1.1.1.1). Catalysed by S-(hydroxymethyl)glutathione dehydrogenase / alcohol dehydrogenase: adhB (MRA_0771); alcohol dehydrogenase, propanol-preferring: adhA (MRA_1873).
- (2-Naphthyl)methanol => 2-Naphthaldehyde. (2-Naphthyl)methanol + NAD+ <=> 2-Naphthaldehyde + NADH + H+ (R06927, EC 1.1.1.1). Catalysed by S-(hydroxymethyl)glutathione dehydrogenase / alcohol dehydrogenase: adhB; alcohol dehydrogenase, propanol-preferring: adhA.
